Pathway: Biosynthesis of cofactors - Penicillium oxalicum
KEGG pathway pou01240
Organism: Penicillium oxalicum (Eukaryotes > Fungi > Ascomycetes > Eurotiomycetes)
The steps and any description are KEGG's general ones. This genome's genes are matched to them by orthology.
Only part of this genome's gene assignments is listed here.
Class: Pathway map

Heme biosynthesis, animals and fungi, glycine => heme (module M00868, complete in this genome)
1) Glycine => 5-Aminolevulinate. Succinyl-CoA + Glycine <=> 5-Aminolevulinate + CoA + CO2 (R00830, EC 2.3.1.37). Catalysed by 5-aminolevulinate synthase: POX_a00696, POX_f08526.
2) 5-Aminolevulinate => Porphobilinogen. 2 5-Aminolevulinate <=> Porphobilinogen + 2 H2O (R00036, EC 4.2.1.24). Catalysed by porphobilinogen synthase: POX_d05920.
3) Porphobilinogen => Hydroxymethylbilane. 4 Porphobilinogen + H2O <=> Hydroxymethylbilane + 4 Ammonia (R00084, EC 2.5.1.61). Catalysed by hydroxymethylbilane synthase: POX_d05283, POX_f08325.
4) Hydroxymethylbilane => Uroporphyrinogen III. Hydroxymethylbilane <=> Uroporphyrinogen III + H2O (R03165, EC 4.2.1.75). Catalysed by uroporphyrinogen-III synthase: POX_a01775.
5) Uroporphyrinogen III => Coproporphyrinogen III. Uroporphyrinogen III <=> Coproporphyrinogen III + 4 CO2 (R03197, EC 4.1.1.37). Catalysed by uroporphyrinogen decarboxylase: POX_e06999.
6) Coproporphyrinogen III => Protoporphyrinogen IX. Coproporphyrinogen III + Oxygen <=> Protoporphyrinogen IX + 2 CO2 + 2 H2O (R03220, EC 1.3.3.3). Catalysed by coproporphyrinogen III oxidase: POX_e06394.
7) Protoporphyrinogen IX => Protoporphyrin. Protoporphyrinogen IX + 3 Oxygen <=> Protoporphyrin + 3 Hydrogen peroxide (R03222, EC 1.3.3.4). Catalysed by protoporphyrinogen/coproporphyrinogen III oxidase: POX_f08000.
8) Protoporphyrin => Heme. Protoporphyrin + Fe2+ <=> Heme + 2 H+ (R00310, EC 4.98.1.1). Catalysed by protoporphyrin/coproporphyrin ferrochelatase: POX_a00347.

Ubiquinone biosynthesis, eukaryotes, 4-hydroxybenzoate + polyprenyl-PP => ubiquinone (module M00128, complete in this genome)
1) 4-Hydroxybenzoate + all-trans-Polyprenyl diphosphate => 4-Hydroxy-3-polyprenylbenzoate. all-trans-Polyprenyl diphosphate + 4-Hydroxybenzoate <=> 4-Hydroxy-3-polyprenylbenzoate + Diphosphate (R05000, EC 2.5.1.39). Catalysed by 4-hydroxybenzoate polyprenyltransferase: POX_a00904.
2) 4-Hydroxy-3-polyprenylbenzoate => 3,4-Dihydroxy-5-polyprenylbenzoate. 4-Hydroxy-3-polyprenylbenzoate + 2 Reduced [2Fe-2S] ferredoxin + Oxygen + 2 H+ <=> 3,4-Dihydroxy-5-polyprenylbenzoate + 2 Oxidized [2Fe-2S] ferredoxin + H2O (R08770, EC 1.14.15.45). Catalysed by 4-hydroxy-3-polyprenylbenzoate 5-hydroxylase / 2-methoxy-6-polyprenylphenol 4-hydroxylase: POX_a01616.
3) 3,4-Dihydroxy-5-polyprenylbenzoate => 3-Methoxy-4-hydroxy-5-polyprenylbenzoate. 3,4-Dihydroxy-5-polyprenylbenzoate + S-Adenosyl-L-methionine <=> 3-Methoxy-4-hydroxy-5-polyprenylbenzoate + S-Adenosyl-L-homocysteine (R08771, EC 2.1.1.114). Catalysed by polyprenyldihydroxybenzoate methyltransferase / 3-demethylubiquinol 3-O-methyltransferase: POX_f08096.
4) 3-Methoxy-4-hydroxy-5-polyprenylbenzoate => 2-Polyprenyl-6-methoxyphenol. 3-Methoxy-4-hydroxy-5-polyprenylbenzoate <=> 2-Polyprenyl-6-methoxyphenol + CO2 (R08772, EC 4.1.1.130). Catalysed by 4-hydroxy-3-methoxy-5-polyprenylbenzoate decarboxylase: POX_g09046.
5) 2-Polyprenyl-6-methoxyphenol => 2-Methoxy-6-all-trans-polyprenyl-1,4-benzoquinol. 2-Polyprenyl-6-methoxyphenol + 2 Reduced [2Fe-2S] ferredoxin + Oxygen + 2 H+ <=> 2-Methoxy-6-all-trans-polyprenyl-1,4-benzoquinol + 2 Oxidized [2Fe-2S] ferredoxin + H2O (R13426, EC 1.14.15.46). Catalysed by 4-hydroxy-3-polyprenylbenzoate 5-hydroxylase / 2-methoxy-6-polyprenylphenol 4-hydroxylase: POX_a01616.
6) 2-Methoxy-6-all-trans-polyprenyl-1,4-benzoquinol => 5-Methoxy-2-methyl-3-(all-trans-polyprenyl)benzene-1,4-diol. S-Adenosyl-L-methionine + 2-Methoxy-6-all-trans-polyprenyl-1,4-benzoquinol <=> S-Adenosyl-L-homocysteine + 5-Methoxy-2-methyl-3-(all-trans-polyprenyl)benzene-1,4-diol (R09737, EC 2.1.1.201). Catalysed by 2-methoxy-6-polyprenyl-1,4-benzoquinol methylase: POX_a01173.
7) 5-Methoxy-2-methyl-3-(all-trans-polyprenyl)benzene-1,4-diol => 2-Polyprenyl-3-methyl-6-methoxy-1,4-benzoquinone. Reaction R13456.
8) 2-Polyprenyl-3-methyl-6-methoxy-1,4-benzoquinone => 2-Polyprenyl-3-methyl-5-hydroxy-6-methoxy-1,4-benzoquinone. 2-Polyprenyl-3-methyl-6-methoxy-1,4-benzoquinone + NADH + Oxygen <=> 2-Polyprenyl-3-methyl-5-hydroxy-6-methoxy-1,4-benzoquinone + NAD+ + H2O (R13408, EC 1.14.13.253). Catalysed by 3-demethoxyubiquinone 3-hydroxylase (NADH): POX_g08782.
9) 2-Polyprenyl-3-methyl-5-hydroxy-6-methoxy-1,4-benzoquinone => Ubiquinone. 2-Polyprenyl-3-methyl-5-hydroxy-6-methoxy-1,4-benzoquinone + S-Adenosyl-L-methionine <=> Ubiquinone + S-Adenosyl-L-homocysteine (R08781, EC 2.1.1.64). Catalysed by polyprenyldihydroxybenzoate methyltransferase / 3-demethylubiquinol 3-O-methyltransferase: POX_f08096.

Pyrimidine ribonucleotide biosynthesis, UMP => UDP/UTP,CDP/CTP (module M00052, complete in this genome)
1) UMP <=> UDP. ATP + UMP <=> ADP + UDP (R00158, EC 2.7.4.14). Catalysed by UMP-CMP kinase: POX_c04323.
2) UDP <=> UTP. ATP + UDP <=> ADP + UTP (R00156, EC 2.7.4.6). Catalysed by nucleoside-diphosphate kinase: POX_a00486.
3) UTP => CTP. ATP + UTP + Ammonia <=> ADP + Orthophosphate + CTP (R00571, EC 6.3.4.2). Catalysed by CTP synthase: POX_e06248. Alternatively: ATP + UTP + L-Glutamine + H2O <=> ADP + Orthophosphate + CTP + L-Glutamate (R00573, EC 6.3.4.2). Catalysed by CTP synthase: POX_e06248.
4) CTP <=> CDP. ATP + CDP <=> ADP + CTP (R00570, EC 2.7.4.6). Catalysed by nucleoside-diphosphate kinase: POX_a00486.

Biotin biosynthesis, pimeloyl-ACP/CoA => biotin (module M00123, complete in this genome)
1) Pimeloyl-[acyl-carrier protein] => 8-Amino-7-oxononanoate. Pimeloyl-[acyl-carrier protein] + L-Alanine <=> 8-Amino-7-oxononanoate + Acyl-carrier protein + CO2 (R10124, EC 2.3.1.47). Catalysed by 8-amino-7-oxononanoate synthase: POX_e06235, POX_f07634.
2) New starting compound: Pimeloyl-CoA => 8-Amino-7-oxononanoate. Pimeloyl-CoA + L-Alanine <=> 8-Amino-7-oxononanoate + CoA + CO2 (R03210, EC 2.3.1.47). Catalysed by 8-amino-7-oxononanoate synthase: POX_e06235, POX_f07634.
3) 8-Amino-7-oxononanoate => 7,8-Diaminononanoate. S-Adenosyl-L-methionine + 8-Amino-7-oxononanoate <=> S-Adenosyl-4-methylthio-2-oxobutanoate + 7,8-Diaminononanoate (R03231, EC 2.6.1.62). Catalysed by bifunctional dethiobiotin synthetase / spermidine---8-amino-7-oxononanoate transaminase: POX_f07633.
4) 7,8-Diaminononanoate => Dethiobiotin. ATP + 7,8-Diaminononanoate + CO2 <=> ADP + Orthophosphate + Dethiobiotin (R03182, EC 6.3.3.3). Catalysed by bifunctional dethiobiotin synthetase / spermidine---8-amino-7-oxononanoate transaminase: POX_f07633.
5) Dethiobiotin => Biotin. Dethiobiotin + Sulfur donor + 2 S-Adenosyl-L-methionine + 2 e- + 2 H+ <=> Biotin + 2 L-Methionine + 2 5'-Deoxyadenosine (R01078, EC 2.8.1.6). Catalysed by biotin synthase: POX_f07628.

C1-unit interconversion, eukaryotes (module M00141, complete in this genome)
1) Tetrahydrofolate => 5,10-Methylenetetrahydrofolate. 5,10-Methylenetetrahydrofolate + Glycine + H2O <=> Tetrahydrofolate + L-Serine (R00945, EC 2.1.2.1). Catalysed by glycine hydroxymethyltransferase: POX_b02971, POX_f08195.
2) 5,10-Methylenetetrahydrofolate <=> 5,10-Methenyltetrahydrofolate. 5,10-Methylenetetrahydrofolate + NADP+ <=> 5,10-Methenyltetrahydrofolate + NADPH (R01220, EC 1.5.1.5). Catalysed by methylenetetrahydrofolate dehydrogenase (NADP+) / methenyltetrahydrofolate cyclohydrolase / formyltetrahydrofolate synthetase: POX_g08741.
3) 5,10-Methenyltetrahydrofolate <=> 10-Formyltetrahydrofolate. 5,10-Methenyltetrahydrofolate + H2O <=> 10-Formyltetrahydrofolate + H+ (R01655, EC 3.5.4.9). Catalysed by methylenetetrahydrofolate dehydrogenase (NADP+) / methenyltetrahydrofolate cyclohydrolase / formyltetrahydrofolate synthetase: POX_g08741.
4) 10-Formyltetrahydrofolate => Tetrahydrofolate. Tetrahydrofolate + Formate + ATP <=> ADP + Orthophosphate + 10-Formyltetrahydrofolate (R00943, EC 6.3.4.3). Catalysed by methylenetetrahydrofolate dehydrogenase (NADP+) / methenyltetrahydrofolate cyclohydrolase / formyltetrahydrofolate synthetase: POX_g08741.

Glutathione biosynthesis, glutamate => glutathione (module M00118, complete in this genome)
1) L-Glutamate => gamma-L-Glutamyl-L-cysteine. ATP + L-Glutamate + L-Cysteine <=> ADP + Orthophosphate + gamma-L-Glutamyl-L-cysteine (R00894, EC 6.3.2.2). Catalysed by glutamate---cysteine ligase catalytic subunit: POX_g08609; glutamate---cysteine ligase regulatory subunit: POX_b02809.
2) gamma-L-Glutamyl-L-cysteine => Glutathione. ATP + gamma-L-Glutamyl-L-cysteine + Glycine <=> ADP + Orthophosphate + Glutathione (R00497, EC 6.3.2.3). Catalysed by glutathione synthase: POX_a00658.

Lipoic acid biosynthesis, eukaryotes, octanoyl-ACP => dihydrolipoyl-H (module M00882, complete in this genome)
1) Octanoyl-[acp] => [Glycine cleavage system H]-N6-octanoyl-L-lysine. Octanoyl-[acp] + Glycine cleavage system H <=> [Glycine cleavage system H]-N6-octanoyl-L-lysine + Acyl-carrier protein (R12428, EC 2.3.1.181). Catalysed by lipoyl(octanoyl) transferase 2: POX_g08801.
2) [Glycine cleavage system H]-N6-octanoyl-L-lysine => Dihydrolipoylprotein. [Glycine cleavage system H]-N6-octanoyl-L-lysine + [Fe-S] cluster scaffold protein carrying a [4Fe-4S]2+ cluster + 2 S-Adenosyl-L-methionine + 2 Reduced [2Fe-2S] ferredoxin + 8 H+ <=> Dihydrolipoylprotein + [Fe-S] cluster scaffold protein + 2 Hydrogen sulfide + 4 Fe2+ + 2 L-Methionine + 2 5'-Deoxyadenosine + 2 Oxidized [2Fe-2S] ferredoxin (R12424, EC 2.8.1.8). Catalysed by lipoyl synthase: POX_g08641.

Riboflavin biosynthesis, fungi, GTP => riboflavin/FMN/FAD (module M00911, partly present)
1) GTP => 2,5-Diamino-6-(5-phospho-D-ribosylamino)pyrimidin-4(3H)-one. GTP + 4 H2O <=> Formate + 2,5-Diamino-6-(5-phospho-D-ribosylamino)pyrimidin-4(3H)-one + 2 Orthophosphate (R00425, EC 3.5.4.25). Catalysed by GTP cyclohydrolase II: POX_c03637.
2) 2,5-Diamino-6-(5-phospho-D-ribosylamino)pyrimidin-4(3H)-one => 2,5-Diamino-6-(5-phospho-D-ribitylamino)pyrimidin-4(3H)-one. 2,5-Diamino-6-(5-phospho-D-ribosylamino)pyrimidin-4(3H)-one + NADH + H+ <=> 2,5-Diamino-6-(5-phospho-D-ribitylamino)pyrimidin-4(3H)-one + NAD+ (R09375, EC 1.1.1.302). Catalysed by 2,5-diamino-6-(ribosylamino)-4(3H)-pyrimidinone 5'-phosphate reductase: POX_b02154. Alternatively: 2,5-Diamino-6-(5-phospho-D-ribosylamino)pyrimidin-4(3H)-one + NADPH + H+ <=> 2,5-Diamino-6-(5-phospho-D-ribitylamino)pyrimidin-4(3H)-one + NADP+ (R09376, EC 1.1.1.302). Catalysed by 2,5-diamino-6-(ribosylamino)-4(3H)-pyrimidinone 5'-phosphate reductase: POX_b02154.
3) 2,5-Diamino-6-(5-phospho-D-ribitylamino)pyrimidin-4(3H)-one => 5-Amino-6-(5'-phospho-D-ribitylamino)uracil. Reaction R09377.
4) 5-Amino-6-(5'-phospho-D-ribitylamino)uracil => 5-Amino-6-(1-D-ribitylamino)uracil. Reaction R07280.
5) New starting compound: D-Ribulose 5-phosphate => L-3,4-Dihydroxybutan-2-one 4-phosphate. Reaction R07281.
6) 5-Amino-6-(1-D-ribitylamino)uracil + L-3,4-Dihydroxybutan-2-one 4-phosphate => 6,7-Dimethyl-8-(D-ribityl)lumazine. 5-Amino-6-(1-D-ribitylamino)uracil + L-3,4-Dihydroxybutan-2-one 4-phosphate <=> 6,7-Dimethyl-8-(D-ribityl)lumazine + 2 H2O + Orthophosphate (R04457, EC 2.5.1.78). Catalysed by 6,7-dimethyl-8-ribityllumazine synthase: POX_e06513.
7) 6,7-Dimethyl-8-(D-ribityl)lumazine => Riboflavin. 2 6,7-Dimethyl-8-(D-ribityl)lumazine <=> Riboflavin + 5-Amino-6-(1-D-ribitylamino)uracil (R00066, EC 2.5.1.9). Catalysed by riboflavin synthase: POX_e06650.
8) Riboflavin => FMN. ATP + Riboflavin <=> ADP + FMN (R00549, EC 2.7.1.26). Catalysed by riboflavin kinase: POX_f07743.
9) FMN => FAD. ATP + FMN <=> Diphosphate + FAD (R00161, EC 2.7.7.2). Catalysed by FAD synthetase: POX_d04820.

NAD biosynthesis, tryptophan => quinolinate => NAD (module M00912, partly present)
1) L-Tryptophan => L-Formylkynurenine. L-Tryptophan + Oxygen <=> L-Formylkynurenine (R00678, EC 1.13.11.52). Catalysed by indoleamine 2,3-dioxygenase: POX_b02054, POX_e06475, POX_g08572.
2) L-Formylkynurenine => L-Kynurenine. Reaction R01959.
3) L-Kynurenine => 3-Hydroxy-L-kynurenine. L-Kynurenine + Oxygen + NADPH + H+ <=> 3-Hydroxy-L-kynurenine + NADP+ + H2O (R01960, EC 1.14.13.9). Catalysed by kynurenine 3-monooxygenase: POX_b02520.
4) 3-Hydroxy-L-kynurenine => 3-Hydroxyanthranilate. 3-Hydroxy-L-kynurenine + H2O <=> 3-Hydroxyanthranilate + L-Alanine (R02668, EC 3.7.1.3). Catalysed by kynureninase: POX_e06476, POX_f07930.
5) 3-Hydroxyanthranilate => 2-Amino-3-carboxymuconate semialdehyde. 3-Hydroxyanthranilate + Oxygen <=> 2-Amino-3-carboxymuconate semialdehyde (R02665, EC 1.13.11.6). Catalysed by 3-hydroxyanthranilate 3,4-dioxygenase: POX_h09630.
6) 2-Amino-3-carboxymuconate semialdehyde => Quinolinate. Quinolinate + H2O <=> 2-Amino-3-carboxymuconate semialdehyde (R04293). Non-enzymatic.
7) Quinolinate => Nicotinate D-ribonucleotide. Nicotinate D-ribonucleotide + Diphosphate + CO2 <=> Quinolinate + 5-Phospho-alpha-D-ribose 1-diphosphate (R03348, EC 2.4.2.19). Catalysed by nicotinate-nucleotide pyrophosphorylase (carboxylating): POX_g09103.
8) Nicotinate D-ribonucleotide => Deamino-NAD+. ATP + Nicotinate D-ribonucleotide <=> Diphosphate + Deamino-NAD+ (R03005, EC 2.7.7.1, 2.7.7.18). Catalysed by nicotinamide mononucleotide adenylyltransferase: POX_a01175.
9) Deamino-NAD+ => NAD+. ATP + Deamino-NAD+ + L-Glutamine + H2O <=> AMP + Diphosphate + NAD+ + L-Glutamate (R00257, EC 6.3.5.1). Catalysed by NAD+ synthase (glutamine-hydrolysing): POX_a00504.

Siroheme biosynthesis, glutamyl-tRNA => siroheme (module M00846, partly present)
1) L-Glutamyl-tRNA(Glu) => (S)-4-Amino-5-oxopentanoate. Reaction R04109.
2) (S)-4-Amino-5-oxopentanoate => 5-Aminolevulinate. Reaction R02272.
3) 5-Aminolevulinate => Porphobilinogen. Reaction R00036 (POX_d05920), as in step 2 of module M00868.
4) Porphobilinogen => Hydroxymethylbilane. Reaction R00084 (POX_d05283, POX_f08325), as in step 3 of module M00868.
5) Hydroxymethylbilane => Uroporphyrinogen III. Reaction R03165 (POX_a01775), as in step 4 of module M00868.
6) Uroporphyrinogen III => Precorrin 2. 2 S-Adenosyl-L-methionine + Uroporphyrinogen III <=> 2 S-Adenosyl-L-homocysteine + Precorrin 2 (R03194, EC 2.1.1.107). Catalysed by uroporphyrin-III C-methyltransferase: POX_g08810.
7) Precorrin 2 => Sirohydrochlorin. Precorrin 2 + NAD+ <=> Sirohydrochlorin + NADH + H+ (R03947, EC 1.3.1.76). Catalysed by precorrin-2 dehydrogenase / sirohydrochlorin ferrochelatase: POX_e06188.
8) Sirohydrochlorin => Siroheme. Siroheme + 2 H+ <=> Fe2+ + Sirohydrochlorin (R02864, EC 4.99.1.4). Catalysed by precorrin-2 dehydrogenase / sirohydrochlorin ferrochelatase: POX_e06188.

Heme biosynthesis, bacteria, glutamyl-tRNA => coproporphyrin III => heme (module M00926, partly present)
1) L-Glutamyl-tRNA(Glu) => (S)-4-Amino-5-oxopentanoate. Reaction R04109.
2) (S)-4-Amino-5-oxopentanoate => 5-Aminolevulinate. Reaction R02272.
3) 5-Aminolevulinate => Porphobilinogen. Reaction R00036 (POX_d05920), as in step 2 of module M00868.
4) Porphobilinogen => Hydroxymethylbilane. Reaction R00084 (POX_d05283, POX_f08325), as in step 3 of module M00868.
5) Hydroxymethylbilane => Uroporphyrinogen III. Reaction R03165 (POX_a01775), as in step 4 of module M00868.
6) Uroporphyrinogen III => Coproporphyrinogen III. Reaction R03197 (POX_e06999), as in step 5 of module M00868.
7) Coproporphyrinogen III => Coproporphyrin III. Coproporphyrinogen III + 3 Oxygen <=> Coproporphyrin III + 3 Hydrogen peroxide (R04178, EC 1.3.3.15). Catalysed by protoporphyrinogen/coproporphyrinogen III oxidase: POX_f08000.
8) Coproporphyrin III => Fe-coproporphyrin III. Fe-coproporphyrin III + 2 H+ <=> Coproporphyrin III + Fe2+ (R11329, EC 4.99.1.9). Catalysed by protoporphyrin/coproporphyrin ferrochelatase: POX_a00347.
9) Fe-coproporphyrin III => Heme. Reaction R11522.

De novo pyrimidine biosynthesis, glutamine (+ PRPP) => UMP (module M00051, partly present)
1) L-Glutamine => Carbamoyl phosphate. 2 ATP + L-Glutamine + HCO3- + H2O <=> 2 ADP + Orthophosphate + L-Glutamate + Carbamoyl phosphate (R00575, EC 6.3.5.5). Catalysed by carbamoyl-phosphate synthase large subunit: POX_f07901; carbamoyl-phosphate synthase small subunit: POX_a00682; carbamoyl-phosphate synthase / aspartate carbamoyltransferase: POX_d04845.
2) Carbamoyl phosphate => N-Carbamoyl-L-aspartate. Carbamoyl phosphate + L-Aspartate <=> Orthophosphate + N-Carbamoyl-L-aspartate (R01397, EC 2.1.3.2). Catalysed by carbamoyl-phosphate synthase / aspartate carbamoyltransferase: POX_d04845.
3) N-Carbamoyl-L-aspartate => (S)-Dihydroorotate. (S)-Dihydroorotate + H2O <=> N-Carbamoyl-L-aspartate (R01993, EC 3.5.2.3). Catalysed by dihydroorotase: POX_c03568.
4) (S)-Dihydroorotate => Orotate. (S)-Dihydroorotate + Quinone <=> Orotate + Hydroquinone (R01868, EC 1.3.5.2). Catalysed by dihydroorotate dehydrogenase: POX_e07100.
5) Orotate + 5-Phospho-alpha-D-ribose 1-diphosphate => Orotidine 5'-phosphate. Orotidine 5'-phosphate + Diphosphate <=> Orotate + 5-Phospho-alpha-D-ribose 1-diphosphate (R01870, EC 2.4.2.10). Catalysed by orotate phosphoribosyltransferase: POX_e07131.
6) Orotidine 5'-phosphate => UMP. Reaction R00965.

Ascorbate biosynthesis, animals, glucose-1P => ascorbate (module M00129, partly present)
1) D-Glucose 1-phosphate => UDP-glucose. UTP + D-Glucose 1-phosphate <=> Diphosphate + UDP-glucose (R00289, EC 2.7.7.9). Catalysed by UTP--glucose-1-phosphate uridylyltransferase: POX_b02038.
2) UDP-glucose => UDP-glucuronate. UDP-glucose + H2O + 2 NAD+ <=> UDP-glucuronate + 2 NADH + 2 H+ (R00286, EC 1.1.1.22). Catalysed by UDPglucose 6-dehydrogenase: POX_e06204.
3) UDP-glucuronate => beta-D-Glucuronoside. Reaction R01383.
4) beta-D-Glucuronoside => D-Glucuronate. Reaction R01478.
5) D-Glucuronate => L-Gulonate. L-Gulonate + NADP+ <=> D-Glucuronate + NADPH + H+ (R01481, EC 1.1.1.2). Catalysed by alcohol dehydrogenase (NADP+): POX_a01664, POX_b02064, POX_b02784, POX_c04734, POX_d05723, POX_d05864, POX_g08906.
6) L-Gulonate => L-Gulono-1,4-lactone. L-Gulono-1,4-lactone + H2O <=> L-Gulonate (R02933, EC 3.1.1.17). Catalysed by gluconolactonase: POX_a01002, POX_g08876.
7) L-Gulono-1,4-lactone => Ascorbate. Reaction R03184 then R00647 or R10053.

Adenine ribonucleotide biosynthesis, IMP => ADP,ATP (module M00049, partly present)
1) IMP => N6-(1,2-Dicarboxyethyl)-AMP. GTP + IMP + L-Aspartate <=> GDP + Orthophosphate + N6-(1,2-Dicarboxyethyl)-AMP (R01135, EC 6.3.4.4). Catalysed by adenylosuccinate synthase: POX_c03917.
2) N6-(1,2-Dicarboxyethyl)-AMP => AMP. Reaction R01083.
3) AMP => ADP. ATP + AMP <=> 2 ADP (R00127, EC 2.7.4.3). Catalysed by adenylate kinase: POX_e06390; adenylate kinase: POX_e06341. Alternatively: Nucleoside triphosphate + AMP <=> NDP + ADP (R00333, EC 2.7.4.10). Catalysed by nucleoside-triphosphate--adenylate kinase: POX_e07027.
4) ADP => ATP. ATP + NDP <=> ADP + Nucleoside triphosphate (R00331, EC 2.7.4.6). Catalysed by nucleoside-diphosphate kinase: POX_a00486.

Pantothenate biosynthesis, valine/L-aspartate => pantothenate (module M00119, partly present)
1) L-Valine <=> 3-Methyl-2-oxobutanoic acid. L-Valine + 2-Oxoglutarate <=> 3-Methyl-2-oxobutanoic acid + L-Glutamate (R01214, EC 2.6.1.42). Catalysed by branched-chain amino acid aminotransferase: POX_a00927, POX_b03459, POX_c04748, POX_f07935, POX_f08129.
2) 3-Methyl-2-oxobutanoic acid => 2-Dehydropantoate. 5,10-Methylenetetrahydrofolate + 3-Methyl-2-oxobutanoic acid + H2O <=> Tetrahydrofolate + 2-Dehydropantoate (R01226, EC 2.1.2.11). Catalysed by 3-methyl-2-oxobutanoate hydroxymethyltransferase: POX_a01219.
3) 2-Dehydropantoate => (R)-Pantoate. (R)-Pantoate + NADP+ <=> 2-Dehydropantoate + NADPH + H+ (R02472, EC 1.1.1.169). Catalysed by 2-dehydropantoate 2-reductase: POX_c03945, POX_f07972, POX_g09048.
4) New starting compound: L-Aspartate => beta-Alanine. Reaction R00489.
5) (R)-Pantoate + beta-Alanine => Pantothenate. ATP + (R)-Pantoate + beta-Alanine <=> AMP + Diphosphate + Pantothenate (R02473, EC 6.3.2.1). Catalysed by pantoate--beta-alanine ligase: POX_d05204.

Molybdenum cofactor biosynthesis, GTP => molybdenum cofactor (module M00880, partly present)
1) GTP => (8S)-3',8-Cyclo-7,8-dihydroguanosine 5'-triphosphate. GTP + S-Adenosyl-L-methionine + Reduced acceptor <=> (8S)-3',8-Cyclo-7,8-dihydroguanosine 5'-triphosphate + 5'-Deoxyadenosine + L-Methionine + Acceptor (R09394, EC 4.1.99.22). Catalysed by GTP 3',8-cyclase: POX_c03843.
2) (8S)-3',8-Cyclo-7,8-dihydroguanosine 5'-triphosphate => Precursor Z. Reaction R11372.
3) Precursor Z => Molybdopterin. Precursor Z + 2 Thiocarboxy-[sulfur-carrier protein] <=> Molybdopterin + 2 Sulfur-carrier protein (R09395, EC 2.8.1.12). Catalysed by molybdopterin synthase catalytic subunit: POX_g08886.
4) Molybdopterin => Adenylated molybdopterin. ATP + Molybdopterin <=> Diphosphate + Adenylated molybdopterin (R09726, EC 2.7.7.75). Catalysed by gephyrin: POX_d05146.
5) Adenylated molybdopterin => Molybdoenzyme molybdenum cofactor. Adenylated molybdopterin + Molybdate <=> Molybdoenzyme molybdenum cofactor + AMP + H2O (R09735, EC 2.10.1.1). Catalysed by molybdopterin molybdotransferase: POX_e06486; gephyrin: POX_d05146.

Thiamine biosynthesis, pyridoxal-5P => TMP/thiamine/TPP (module M00898, partly present)
1) Glycine + NAD+ => ADP-5-ethyl-4-methylthiazole-2-carboxylate. NAD+ + Glycine + [Protein]-L-cysteine <=> ADP-5-ethyl-4-methylthiazole-2-carboxylate + Nicotinamide + [Protein]-dehydroalanine + 3 H2O (R10685, EC 2.4.2.60). Catalysed by cysteine-dependent adenosine diphosphate thiazole synthase: POX_d05776.
2) ADP-5-ethyl-4-methylthiazole-2-carboxylate => 2-(2-Carboxy-4-methylthiazol-5-yl)ethyl phosphate. Reaction R10711.
3) New starting compound: Pyridoxal phosphate => 4-Amino-2-methyl-5-(phosphooxymethyl)pyrimidine. Reaction R10686.
4) 4-Amino-2-methyl-5-(phosphooxymethyl)pyrimidine => 4-Amino-5-hydroxymethyl-2-methylpyrimidine diphosphate. Reaction R04509.
5) 4-Amino-5-hydroxymethyl-2-methylpyrimidine diphosphate + 2-(2-Carboxy-4-methylthiazol-5-yl)ethyl phosphate => Thiamin monophosphate. 4-Amino-5-hydroxymethyl-2-methylpyrimidine diphosphate + 2-(2-Carboxy-4-methylthiazol-5-yl)ethyl phosphate <=> Thiamin monophosphate + Diphosphate + CO2 (R10712, EC 2.5.1.3). Catalysed by thiamine-phosphate diphosphorylase / hydroxyethylthiazole kinase: POX_f08449.
6) Thiamin monophosphate => Thiamine. Thiamin monophosphate + H2O <=> Thiamine + Orthophosphate (R02135, EC 3.1.3.1). Catalysed by alkaline phosphatase: POX_b02677.
7) Thiamine => Thiamin diphosphate. ATP + Thiamine <=> AMP + Thiamin diphosphate (R00619, EC 2.7.6.2). Catalysed by thiamine pyrophosphokinase: POX_a00783.

Further reactions
- L-Glutamate => L-Glutamyl-tRNA(Glu). tRNA(Glu) + L-Glutamate + ATP <=> L-Glutamyl-tRNA(Glu) + Diphosphate + AMP (R05578, EC 6.1.1.17). Catalysed by glutamyl-tRNA synthetase: POX_a00480, POX_d05041.
- Malonyl-[acp] methyl ester => 3-Ketoglutaryl-[acp] methyl ester. Malonyl-[acp] methyl ester + Malonyl-[acyl-carrier protein] <=> 3-Ketoglutaryl-[acp] methyl ester + CO2 + Acyl-carrier protein (R10115, EC 2.3.1.179). Catalysed by 3-oxoacyl-[acyl-carrier-protein] synthase II: POX_c04702.
- 3-Ketoglutaryl-[acp] methyl ester => 3-Hydroxyglutaryl-[acp] methyl ester. 3-Ketoglutaryl-[acp] methyl ester + NADPH + H+ <=> 3-Hydroxyglutaryl-[acp] methyl ester + NADP+ (R10116, EC 1.1.1.100). Catalysed by 3-oxoacyl-[acyl-carrier protein] reductase: POX_b03195, POX_b03429, POX_c03764.
- Glutaryl-[acp] methyl ester => 3-Ketopimeloyl-[acp] methyl ester. Glutaryl-[acp] methyl ester + Malonyl-[acyl-carrier protein] <=> 3-Ketopimeloyl-[acp] methyl ester + CO2 + Acyl-carrier protein (R10119, EC 2.3.1.179). Catalysed by 3-oxoacyl-[acyl-carrier-protein] synthase II: POX_c04702.
- 3-Ketopimeloyl-[acp] methyl ester => 3-Hydroxypimeloyl-[acp] methyl ester. 3-Ketopimeloyl-[acp] methyl ester + NADPH + H+ <=> 3-Hydroxypimeloyl-[acp] methyl ester + NADP+ (R10120, EC 1.1.1.100). Catalysed by 3-oxoacyl-[acyl-carrier protein] reductase: POX_b03195, POX_b03429, POX_c03764.
- D-Fructose 6-phosphate => D-Mannose 6-phosphate. D-Mannose 6-phosphate <=> D-Fructose 6-phosphate (R00772, EC 5.3.1.8). Catalysed by mannose-6-phosphate isomerase: POX_b02373, POX_c03635.
- D-Mannose 6-phosphate <=> D-Mannose 1-phosphate (R01818, EC 5.4.2.8). Catalysed by phosphomannomutase: POX_e06545.
- D-Mannose 1-phosphate => GDP-mannose. GTP + D-Mannose 1-phosphate <=> Diphosphate + GDP-mannose (R00885, EC 2.7.7.13). Catalysed by mannose-1-phosphate guanylyltransferase: POX_a01081, POX_a01512.
- 6-(Hydroxymethyl)-7,8-dihydropterin => Dihydropteroate. 6-(Hydroxymethyl)-7,8-dihydropterin + 4-Aminobenzoate <=> Dihydropteroate + H2O (R03066, EC 2.5.1.15). Catalysed by 2-amino-4-hydroxy-6-hydroxymethyldihydropteridine diphosphokinase / dihydropteroate synthase: POX_f07876.
- 6-Hydroxymethyl-7,8-dihydropterin diphosphate => Dihydropteroate. 6-Hydroxymethyl-7,8-dihydropterin diphosphate + 4-Aminobenzoate <=> Diphosphate + Dihydropteroate (R03067, EC 2.5.1.15). Catalysed by 2-amino-4-hydroxy-6-hydroxymethyldihydropteridine diphosphokinase / dihydropteroate synthase: POX_f07876.
- Dihydropteroate => Dihydrofolate. ATP + Dihydropteroate + L-Glutamate <=> ADP + Orthophosphate + Dihydrofolate (R02237, EC 6.3.2.12, 6.3.2.17). Catalysed by folylpolyglutamate synthase: POX_b02333, POX_f08466; dihydrofolate synthase: POX_f08306.
- Dihydrofolate <=> Tetrahydrofolate. Tetrahydrofolate + NAD+ <=> Dihydrofolate + NADH + H+ (R00936, EC 1.5.1.3). Catalysed by dihydrofolate reductase: POX_f08457.
- Dihydrofolate <=> Tetrahydrofolate. Tetrahydrofolate + NADP+ <=> Dihydrofolate + NADPH + H+ (R00939, EC 1.5.1.3). Catalysed by dihydrofolate reductase: POX_f08457.
- 2-Oxo-3-hydroxy-4-phosphobutanoate <=> O-Phospho-4-hydroxy-L-threonine. O-Phospho-4-hydroxy-L-threonine + 2-Oxoglutarate <=> 2-Oxo-3-hydroxy-4-phosphobutanoate + L-Glutamate (R05085, EC 2.6.1.52). Catalysed by phosphoserine aminotransferase: POX_c04491.
- Pyridoxine phosphate => Pyridoxal phosphate. Pyridoxine phosphate + Oxygen <=> Hydrogen peroxide + Pyridoxal phosphate (R00278, EC 1.4.3.5). Catalysed by pyridoxamine 5'-phosphate oxidase: POX_d05507.
- Pantothenate => D-4'-Phosphopantothenate. ATP + Pantothenate <=> ADP + D-4'-Phosphopantothenate (R03018, EC 2.7.1.33). Catalysed by type II pantothenate kinase: POX_g08863.
- D-4'-Phosphopantothenate => (R)-4'-Phosphopantothenoyl-L-cysteine. ATP + D-4'-Phosphopantothenate + L-Cysteine <=> AMP + Diphosphate + (R)-4'-Phosphopantothenoyl-L-cysteine (R04230, EC 6.3.2.51). Catalysed by phosphopantothenate---cysteine ligase (ATP): POX_g08867.
- Dephospho-CoA => CoA. ATP + Dephospho-CoA <=> ADP + CoA (R00130, EC 2.7.1.24). Catalysed by dephospho-CoA kinase: POX_a00053.
- 3-Aminopropanal => beta-Alanine. 3-Aminopropanal + NAD+ + H2O <=> beta-Alanine + NADH + H+ (R00904, EC 1.2.1.3). Catalysed by aldehyde dehydrogenase (NAD+): POX_b02399, POX_d04855, POX_f08029, POX_g08854.
- 8-Amino-7-(carboxyamino)nonanoate => Dethiobiotin. 8-Amino-7-(carboxyamino)nonanoate + ATP <=> Dethiobiotin + ADP + Orthophosphate (R12934, EC 6.3.3.3). Catalysed by bifunctional dethiobiotin synthetase / spermidine---8-amino-7-oxononanoate transaminase: POX_f07633.
- [Lipoyl-carrier protein E2]-N6-octanoyl-L-lysine => Enzyme N6-(dihydrolipoyl)lysine. [Lipoyl-carrier protein E2]-N6-octanoyl-L-lysine + [Fe-S] cluster scaffold protein carrying a [4Fe-4S]2+ cluster + 2 S-Adenosyl-L-methionine + 2 Reduced [2Fe-2S] ferredoxin + 8 H+ <=> Enzyme N6-(dihydrolipoyl)lysine + [Fe-S] cluster scaffold protein + 2 Hydrogen sulfide + 4 Fe2+ + 2 L-Methionine + 2 5'-Deoxyadenosine + 2 Oxidized [2Fe-2S] ferredoxin (R12423, EC 2.8.1.8). Catalysed by lipoyl synthase: POX_g08641.
- D-Ribose 5-phosphate + D-Glyceraldehyde 3-phosphate + L-Glutamine => Pyridoxal phosphate. D-Ribose 5-phosphate + D-Glyceraldehyde 3-phosphate + L-Glutamine <=> Pyridoxal phosphate + L-Glutamate + 3 H2O + Orthophosphate (R10089, EC 4.3.3.6). Catalysed by pyridoxal 5'-phosphate synthase pdxS subunit: POX_a00398; pyridoxal 5'-phosphate synthase pdxT subunit: POX_f08298.
- 7,8-Dihydroneopterin 3'-triphosphate => 7,8-Dihydroneopterin. 7,8-Dihydroneopterin 3'-triphosphate + 3 H2O <=> 7,8-Dihydroneopterin + 3 Orthophosphate (R04620, EC 3.1.3.1). Catalysed by alkaline phosphatase: POX_b02677; alkaline phosphatase D: POX_a00448.
- Chorismate => 4-Amino-4-deoxychorismate. Chorismate + L-Glutamine <=> 4-Amino-4-deoxychorismate + L-Glutamate (R01716, EC 2.6.1.85). Catalysed by para-aminobenzoate synthetase: POX_c04494.
- 4-Amino-4-deoxychorismate => 4-Aminobenzoate. 4-Amino-4-deoxychorismate <=> 4-Aminobenzoate + Pyruvate (R05553, EC 4.1.3.38). Catalysed by 4-amino-4-deoxychorismate lyase: POX_b02921, POX_b03269.
- Phylloquinone => Phylloquinol. Phylloquinone + NADH + H+ <=> Phylloquinol + NAD+ (R03816, EC 1.6.5.2). Catalysed by NAD(P)H dehydrogenase (quinone): POX_e07079.
- Heme => Heme O. Heme + H2O + trans,trans-Farnesyl diphosphate <=> Heme O + Diphosphate (R07411, EC 2.5.1.141). Catalysed by heme o synthase: POX_b02365.
- Heme O => Heme A. Heme O + H2O + 2 Acceptor <=> Heme A + 2 Reduced acceptor (R07412, EC 1.17.99.9). Catalysed by heme a synthase: POX_a01085.
- GTP => 7,8-Dihydroneopterin 3'-triphosphate. GTP + H2O <=> 7,8-Dihydroneopterin 3'-triphosphate + Formate (R00424, EC 3.5.4.16). Catalysed by GTP cyclohydrolase IA: POX_a00530.
- 4-Methyl-5-(2-phosphooxyethyl)thiazole + 4-Amino-5-hydroxymethyl-2-methylpyrimidine diphosphate => Thiamin monophosphate. 4-Amino-5-hydroxymethyl-2-methylpyrimidine diphosphate + 4-Methyl-5-(2-phosphooxyethyl)thiazole <=> Diphosphate + Thiamin monophosphate (R03223, EC 2.5.1.3). Catalysed by thiamine-phosphate diphosphorylase / hydroxyethylthiazole kinase: POX_f08449.
- Menaquinone => Menaquinol. Menaquinone + H+ + NADH <=> Menaquinol + NAD+ (R02964, EC 1.6.5.2). Catalysed by NAD(P)H dehydrogenase (quinone): POX_e07079.
- NAD+ => NADP+. ATP + NAD+ <=> ADP + NADP+ (R00104, EC 2.7.1.23). Catalysed by NAD+ kinase: POX_b03291.
- 6-Hydroxymethyl-7,8-dihydropterin diphosphate => N-[(7,8-Dihydropterin-6-yl)methyl]-4-(beta-D-ribofuranosyl)aniline 5'-phosphate. 6-Hydroxymethyl-7,8-dihydropterin diphosphate + 4-(beta-D-Ribofuranosyl)aniline 5'-phosphate <=> N-[(7,8-Dihydropterin-6-yl)methyl]-4-(beta-D-ribofuranosyl)aniline 5'-phosphate + Diphosphate (R10339, EC 2.5.1.105). Catalysed by 7,8-dihydropterin-6-yl-methyl-4-(beta-D-ribofuranosyl)aminobenzene 5'-phosphate synthase: POX_g08970.
- Dihydrofolate <=> Folate. Dihydrofolate + NAD+ <=> Folate + NADH + H+ (R02235, EC 1.5.1.3). Catalysed by dihydrofolate reductase: POX_f08457.
- Folate => Tetrahydrofolate. Tetrahydrofolate + 2 NAD+ <=> Folate + 2 NADH + 2 H+ (R00937, EC 1.5.1.3). Catalysed by dihydrofolate reductase: POX_f08457.
- Tetrahydrofolate <=> THF-L-glutamate. ATP + Tetrahydrofolate + L-Glutamate <=> ADP + Orthophosphate + THF-L-glutamate (R00942, EC 6.3.2.17). Catalysed by folylpolyglutamate synthase: POX_b02333, POX_f08466.
- Folate => Tetrahydrofolate. Tetrahydrofolate + 2 NADP+ <=> Folate + 2 NADPH + 2 H+ (R00940, EC 1.5.1.3). Catalysed by dihydrofolate reductase: POX_f08457.
- Dihydrofolate <=> Folate. Dihydrofolate + NADP+ <=> Folate + NADPH + H+ (R02236, EC 1.5.1.3). Catalysed by dihydrofolate reductase: POX_f08457.
- 5-(2-Hydroxyethyl)-4-methylthiazole => 4-Methyl-5-(2-phosphooxyethyl)thiazole. ATP + 5-(2-Hydroxyethyl)-4-methylthiazole <=> ADP + 4-Methyl-5-(2-phosphooxyethyl)thiazole (R04448, EC 2.7.1.50). Catalysed by thiamine-phosphate diphosphorylase / hydroxyethylthiazole kinase: POX_f08449.
- Enzyme N6-(dihydrolipoyl)lysine <=> Enzyme N6-(lipoyl)lysine. Enzyme N6-(dihydrolipoyl)lysine + NAD+ <=> Enzyme N6-(lipoyl)lysine + NADH + H+ (R07618, EC 1.8.1.4). Catalysed by dihydrolipoyl dehydrogenase: POX_g08941.
- Pyridoxal <=> Pyridoxal phosphate. ATP + Pyridoxal <=> ADP + Pyridoxal phosphate (R00174, EC 2.7.1.35). Catalysed by pyridoxine kinase: POX_e07054.
- L-Methionine => S-Adenosyl-L-methionine. Orthophosphate + Diphosphate + S-Adenosyl-L-methionine <=> ATP + L-Methionine + H2O (R00177, EC 2.5.1.6). Catalysed by S-adenosylmethionine synthetase: POX_d05566.
- Nicotinate => Nicotinate D-ribonucleotide. Nicotinate D-ribonucleotide + Diphosphate + ADP + Orthophosphate <=> Nicotinate + 5-Phospho-alpha-D-ribose 1-diphosphate + ATP + H2O + H+ (R01724, EC 6.3.4.21). Catalysed by nicotinate phosphoribosyltransferase: POX_b02044.
- Pyridoxine <=> Pyridoxine phosphate. ATP + Pyridoxine <=> ADP + Pyridoxine phosphate (R01909, EC 2.7.1.35). Catalysed by pyridoxine kinase: POX_e07054.
- 3-(4-Hydroxyphenyl)pyruvate => Homogentisate. 3-(4-Hydroxyphenyl)pyruvate + Oxygen <=> Homogentisate + CO2 (R02521, EC 1.13.11.27). Catalysed by 4-hydroxyphenylpyruvate dioxygenase: POX_a00235, POX_a01067.
- L-Cysteine => [Enzyme]-S-sulfanylcysteine. [Enzyme]-cysteine + L-Cysteine <=> [Enzyme]-S-sulfanylcysteine + L-Alanine (R07460, EC 2.8.1.7). Catalysed by cysteine desulfurase: POX_g08569.
- Octanoic acid => [Lipoyl-carrier protein E2]-N6-octanoyl-L-lysine. ATP + Octanoic acid + Lipoyl-carrier protein E2 <=> [Lipoyl-carrier protein E2]-N6-octanoyl-L-lysine + AMP + Diphosphate (R12429, EC 6.3.1.20). Catalysed by lipoate---protein ligase: POX_e06620.
- 7,8-Dihydrobiopterin => Tetrahydrobiopterin. Tetrahydrobiopterin + NADP+ <=> 7,8-Dihydrobiopterin + NADPH + H+ (R11765, EC 1.5.1.3). Catalysed by dihydrofolate reductase: POX_f08457.
- THF-polyglutamate <=> THF-polyglutamate. ATP + THF-polyglutamate(n) + L-Glutamate <=> ADP + Orthophosphate + THF-polyglutamate(n+1) (R04241, EC 6.3.2.17). Catalysed by folylpolyglutamate synthase: POX_b02333, POX_f08466.

Modules complete in this genome
- Ubiquinone biosynthesis, eukaryotes, 4-hydroxybenzoate + polyprenyl-PP => ubiquinone (M00128)
- Pyrimidine ribonucleotide biosynthesis, UMP => UDP/UTP,CDP/CTP (M00052)
- C1-unit interconversion, eukaryotes (M00141)
- Glutathione biosynthesis, glutamate => glutathione (M00118)
- Biotin biosynthesis, pimeloyl-ACP/CoA => biotin (M00123)
- Heme biosynthesis, animals and fungi, glycine => heme (M00868)
- Lipoic acid biosynthesis, eukaryotes, octanoyl-ACP => dihydrolipoyl-H (M00882)
- Pyridoxal phosphate biosynthesis, R5P + glyceraldehyde-3P + glutamine => pyridoxal-P (M00916)
